Fatty acid degradation, mitochondria in an organism or community that the file does not name
Subsystem of model_Formicicum_BIT2 (pg42876/Formicicum_project), a genome-scale metabolic model of an organism or community that the file does not name. It holds 6 reactions and 1 gene.
The model file names no subsystems; reactions are grouped by the subsystem or pathway that their identifiers have in BiGG, VMH, KEGG or MetaCyc, so a group may be only a fragment of its pathway.

1. h_x + nadph_x + hd2471013coa_x → nadp_x + hd371013coa_x (DECOAR165_2E4Z7Z10Z13Z_x)
   (2E,4Z,7Z,10Z,13Z)-hexadecapentaenoyl-CoA + H+ + NADPH => NADP+ + (3E,7Z,10Z,13Z)-hexadecatetraenoyl-CoA  (peroxisome/glyoxysome)
   Genes: EKF86263

2. h_x + nadph_x + hd24710coa_x → nadp_x + hd3710coa_x (DECOAR164_2E4Z7Z10Z_x)
   H+ + NADPH + (2E,4Z,7Z,10Z)-hexadecatetraenoyl-CoA => (3E,7Z,10Z)-hexadecatrienoyl-CoA + NADP+  (peroxisome/glyoxysome)
   Genes: EKF86263

3. 2.0 coa_m + 2.0 fad_m + 2.0 h2o_m + 2.0 nad_m + hptcoa_m → 2.0 accoa_m + 2.0 fadh2_m + 2.0 h_m + 2.0 nadh_m + ppcoa_m (FAOXC70_m)
   Heptanoyl-COA + 2 CoA + 2 FAD + 2 NAD+ + 2 H2O => 2 NADH + Propanoyl-CoA + 2 Acetyl-CoA + 2 FADH2 + 2 H+  (mitochondria)

4. h_x + nadph_x + dc247coa_x → nadp_x + dc37coa_x (DECOAR103_2E4Z7Z_x)
   H+ + NADPH + (2E,4Z,7Z)-decatrienoyl-CoA => (3E,7Z)-decadienoyl-CoA + NADP+  (peroxisome/glyoxysome)
   Genes: EKF86263

5. h_x + nadph_x + c4dde2coa_x → nadp_x + dc3coa_x (DECOAR102_2E4Z_x)
   H+ + NADPH + (2E,4Z)-decadienoyl-CoA => (3E)-decenoyl-CoA + NADP+  (peroxisome/glyoxysome)
   Genes: EKF86263

6. h_x + nadph_x + dcos24710131619coa_x → nadp_x + dcos3710131619coa_x (DECOAR227_2E4Z7Z10Z13Z16Z19Z_x)
   H+ + (2E,4Z,7Z,10Z,13Z,16Z,19Z)-docosaheptaenoyl-CoA + NADPH => (3E,7Z,10Z,13Z,16Z,19Z)-docosahexaenoyl-CoA + NADP+  (peroxisome/glyoxysome)
   Genes: EKF86263